Cardiolipin Biosynthesis CL(14:0/22:5(7Z,10Z,13Z,16Z,19Z)/14:0/18:4(6Z,9Z,12Z,15Z)) (SMP0299169)

Organism: Mus musculus
Category: Metabolite Pathway / Metabolic

Summary:
Cardiolipin (CL) is an important component of the inner mitochondrial membrane where it constitutes about 20% of the total lipid composition. It is essential for the optimal function of numerous enzymes that are involved in mitochondrial energy metabolism (Wikipedia). Cardiolipin biosynthesis occurs mainly in the mitochondria, but there also exists an alternative synthesis route for CDP-diacylglycerol that takes place in the endoplasmic reticulum. This second route may supplement this pathway. All membrane-localized enzymes are coloured dark green in the image. First, dihydroxyacetone phosphate (or glycerone phosphate) from glycolysis is used by the cytosolic enzyme glycerol-3-phosphate dehydrogenase [NAD(+)] to synthesize sn-glycerol 3-phosphate. Second, the mitochondrial outer membrane enzyme glycerol-3-phosphate acyltransferase esterifies an acyl-group to the sn-1 position of sn-glycerol 3-phosphate to form 1-acyl-sn-glycerol 3-phosphate (lysophosphatidic acid or LPA). Third, the enzyme 1-acyl-sn-glycerol-3-phosphate acyltransferase converts LPA into phosphatidic acid (PA or 1,2-diacyl-sn-glycerol 3-phosphate) by esterifying an acyl-group to the sn-2 position of the glycerol backbone. PA is then transferred to the inner mitochondrial membrane to continue cardiolipin synthesis. Fourth, magnesium-dependent phosphatidate cytidylyltransferase catalyzes the conversion of PA into CDP-diacylglycerol. Fifth, CDP-diacylglycerol--glycerol-3-phosphate 3-phosphatidyltransferase synthesizes phosphatidylglycerophosphate (PGP). Sixth, phosphatidylglycerophosphatase and protein-tyrosine phosphatase dephosphorylates PGP to form phosphatidylglycerol (PG). Last, cardiolipin synthase catalyzes the synthesis of cardiolipin by transferring a phosphatidyl group from a second CDP-diacylglycerol to PG. It requires a divalent metal cation cofactor.

References:
PMID 3027100, PMID 3755721, PMID 3015943, PMID 1721057, PMID 16682971, PMID 16141072